488.146 (emmamglass/PATHGENN): Glyoxylate and dicarboxylate metabolism
Organism: Neisseria mucosa
8 reactions and 20 genes.
The model file names no subsystems; reactions are grouped by the subsystem or pathway that their identifiers have in BiGG, VMH, KEGG or MetaCyc, so a group may be only a fragment of its pathway.
Identifiers like nfv:FAH67_01325 are KEGG genes, often of other species, which seem to stand in for this genome's matching genes.

reaction | equation | compartment | EC | gene rule | PMID
2-Keto-4-Hydroxyglutaric Aldolase | 4-Hydroxy-2-oxoglutarate <-> Pyruvate + Glyoxalate | cytosol | 4.1.3.16, 4.1.3.42 | nfv:FAH67_01325 | -
Glycolate dehydrogenase (NAD) | NAD + Glycolate <-> NADH + Glyoxalate + H+ | cytosol | 1.1.1.26, 1.1.1.29, 1.1.99.14 | nfv:FAH67_09495 | -
Phosphoglycolate Phosphatase, Glyoxysomal | 2-Phosphoglycolate + H2O -> Glycolate + Phosphate | cytosol | 3.1.3.18 | nfv:FAH67_01635 or nfv:FAH67_09170 or sacz:AOT14_05880 or ssal:SPISAL_01740 | -
(S)-2-Hydroxy-Acid Oxidase | O2 + Glycolate -> H2O2 + Glyoxalate | cytosol | 1.1.3.15 | nis:NIS_0341 or tcm:HL41_07295 or brn:D1F64_04250 | -
Aminomethyltransferase | NAD + Glycine + Tetrahydrofolate <-> NADH + CO2 + NH3 + 5-10-Methylenetetrahydrofolate | cytosol | 1.4.4.2, 1.8.1.4, 2.1.2.10 | mym:A176_000558 or nmm:NMBM01240149_1132 or nsi:A6J88_06460 or nsf:FAH66_05530 or nsi:A6J88_09450 or nfv:FAH67_07605 or nsf:FAH66_00155 | -
CAT | 2 H2O2 -> 2 H2O + O2 | cytosol | 1.11.1.21, 1.11.1.6 | nms:NMBM01240355_0222 | -
Nad+ Oxidoreductase | NAD + Formate -> NADH + CO2 | cytosol | 1.17.1.9, 1.2.1.2 | our:CEQ07_08255 or sul:SYO3AOP1_0029 | -
Glycolaldehyde Dehydrogenase | H2O + NAD + Glycolaldehyde -> NADH + 2 H+ + Glycolate | cytosol | 1.2.1.21 | nfv:FAH67_10145 | -

Genes: nfv:FAH67_01325, nfv:FAH67_01635, nfv:FAH67_09170, sacz:AOT14_05880, ssal:SPISAL_01740, mym:A176_000558, nmm:NMBM01240149_1132, nsi:A6J88_06460, nsf:FAH66_05530, nsi:A6J88_09450, nfv:FAH67_07605, nsf:FAH66_00155, nms:NMBM01240355_0222, our:CEQ07_08255, sul:SYO3AOP1_0029, nfv:FAH67_09495, nis:NIS_0341, tcm:HL41_07295, brn:D1F64_04250, nfv:FAH67_10145